A KEGG organism pathway
Organism: Ovis canadensis (bighorn sheep) (Eukaryotes > Animals > Mammals > Artiodactyla)
The steps and any description are KEGG's general ones. This genome's genes are matched to them by orthology.
Only part of this genome's gene assignments is listed here.

Reaction sequence 1:
Step 1: Glycerone phosphate <=> D-Glyceraldehyde 3-phosphate. D-Glyceraldehyde 3-phosphate <=> Glycerone phosphate (R01015, EC 5.3.1.1). Catalysed by triosephosphate isomerase (TIM): TPI1 (138435997).
Step 2: D-Glyceraldehyde 3-phosphate <=> 3-Phospho-D-glyceroyl phosphate. D-Glyceraldehyde 3-phosphate + Orthophosphate + NAD+ <=> 3-Phospho-D-glyceroyl phosphate + NADH + H+ (R01061, EC 1.2.1.12). Catalysed by glyceraldehyde 3-phosphate dehydrogenase (phosphorylating): GAPDH (138437877).
Step 3: 3-Phospho-D-glyceroyl phosphate <=> 3-Phospho-D-glycerate. ATP + 3-Phospho-D-glycerate <=> ADP + 3-Phospho-D-glyceroyl phosphate (R01512, EC 2.7.2.3). Catalysed by phosphoglycerate kinase: PGK2 (138425696), PGK1 (138931101).
Step 4: 3-Phospho-D-glycerate <=> 2-Phospho-D-glycerate. 2-Phospho-D-glycerate <=> 3-Phospho-D-glycerate (R01518, EC 5.4.2.11). Catalysed by 2,3-bisphosphoglycerate-dependent phosphoglycerate mutase: 138417764, PGAM2 (138424386), PGAM1 (138427985).
Step 5: 2-Phospho-D-glycerate <=> Phosphoenolpyruvate. 2-Phospho-D-glycerate <=> Phosphoenolpyruvate + H2O (R00658, EC 4.2.1.11). Catalysed by enolase 4: ENO4 (138427720).
Step 6: Phosphoenolpyruvate => Pyruvate. ATP + Pyruvate <=> ADP + Phosphoenolpyruvate (R00200, EC 2.7.1.40). Catalysed by pyruvate kinase: PKM (138443353); pyruvate kinase isozymes R/L: PKLR (138433509).

Reaction sequence 2:
Step 1: 2-Oxoglutarate + Enzyme N6-(lipoyl)lysine => [Dihydrolipoyllysine-residue succinyltransferase] S-succinyldihydrolipoyllysine. 2-Oxoglutarate + Thiamin diphosphate <=> 3-Carboxy-1-hydroxypropyl-ThPP + CO2 (R00621, EC 1.2.4.2). Catalysed by 2-oxoglutarate dehydrogenase E1 component: OGDHL (138429953), OGDH (138438880). Then: 3-Carboxy-1-hydroxypropyl-ThPP + Enzyme N6-(lipoyl)lysine <=> [Dihydrolipoyllysine-residue succinyltransferase] S-succinyldihydrolipoyllysine + Thiamin diphosphate (R03316, EC 1.2.4.2). Catalysed by 2-oxoglutarate dehydrogenase E1 component: OGDHL, OGDH. Alternatively: 2-Oxoglutarate + Enzyme N6-(lipoyl)lysine <=> [Dihydrolipoyllysine-residue succinyltransferase] S-succinyldihydrolipoyllysine + CO2 (R01700, EC 1.2.4.2). Catalysed by 2-oxoglutarate dehydrogenase E1 component: OGDHL, OGDH.
Step 2: [Dihydrolipoyllysine-residue succinyltransferase] S-succinyldihydrolipoyllysine => Succinyl-CoA + Enzyme N6-(dihydrolipoyl)lysine. Succinyl-CoA + Enzyme N6-(dihydrolipoyl)lysine <=> CoA + [Dihydrolipoyllysine-residue succinyltransferase] S-succinyldihydrolipoyllysine (R02570, EC 2.3.1.61). Catalysed by 2-oxoglutarate dehydrogenase E2 component (dihydrolipoamide succinyltransferase): DLST (138443195).
Step 3: Enzyme N6-(dihydrolipoyl)lysine => Enzyme N6-(lipoyl)lysine. Enzyme N6-(dihydrolipoyl)lysine + NAD+ <=> Enzyme N6-(lipoyl)lysine + NADH + H+ (R07618, EC 1.8.1.4). Catalysed by dihydrolipoyl dehydrogenase: DLD (138439300).
Step 4: Succinyl-CoA <=> Succinate. GTP + Succinate + CoA <=> GDP + Orthophosphate + Succinyl-CoA (R00432, EC 6.2.1.4). Catalysed by succinyl-CoA synthetase alpha subunit: SUCLG1 (138436843); succinyl-CoA synthetase beta subunit: SUCLG2 (138424632), SUCLA2 (138446484). Alternatively: ITP + Succinate + CoA <=> IDP + Orthophosphate + Succinyl-CoA (R00727, EC 6.2.1.4). Catalysed by succinyl-CoA synthetase alpha subunit: SUCLG1; succinyl-CoA synthetase beta subunit: SUCLG2, SUCLA2.
Step 5: Succinate <=> Fumarate. Quinone + Succinate <=> Hydroquinone + Fumarate (R02164, EC 1.3.5.1). Catalysed by succinate dehydrogenase (ubiquinone) cytochrome b560 subunit: SDHC (138417174).
Step 6: Fumarate <=> (S)-Malate. (S)-Malate <=> Fumarate + H2O (R01082, EC 4.2.1.2). Catalysed by fumarate hydratase, class II: FH (138416029).
Step 7: (S)-Malate <=> Oxaloacetate. (S)-Malate + NAD+ <=> Oxaloacetate + NADH + H+ (R00342, EC 1.1.1.37). Catalysed by malate dehydrogenase: MDH2 (138428666).

Reaction sequence 3:
Step 1: beta-D-Glucose 6-phosphate => D-Glucono-1,5-lactone 6-phosphate. beta-D-Glucose 6-phosphate + NADP+ <=> D-Glucono-1,5-lactone 6-phosphate + NADPH + H+ (R02736, EC 1.1.1.363, 1.1.1.49). Catalysed by glucose-6-phosphate 1-dehydrogenase: G6PD (138930347); hexose-6-phosphate dehydrogenase: H6PD (138416508). Alternatively: beta-D-Glucose 6-phosphate + NAD+ <=> D-Glucono-1,5-lactone 6-phosphate + NADH + H+ (R10907, EC 1.1.1.363). Catalysed by glucose-6-phosphate 1-dehydrogenase: G6PD.
Step 2: D-Glucono-1,5-lactone 6-phosphate => 6-Phospho-D-gluconate. D-Glucono-1,5-lactone 6-phosphate + H2O <=> 6-Phospho-D-gluconate (R02035, EC 3.1.1.31). Catalysed by 6-phosphogluconolactonase: PGLS (138440779); hexose-6-phosphate dehydrogenase: H6PD.
Step 3: 6-Phospho-D-gluconate => D-Ribulose 5-phosphate. 6-Phospho-D-gluconate + NADP+ <=> D-Ribulose 5-phosphate + CO2 + NADPH + H+ (R01528, EC 1.1.1.44). Catalysed by 6-phosphogluconate dehydrogenase: PGD (138416068). Alternatively: 6-Phospho-D-gluconate + NAD+ <=> D-Ribulose 5-phosphate + CO2 + NADH + H+ (R10221, EC 1.1.1.343). Catalysed by 6-phosphogluconate dehydrogenase: PGD.

Reaction sequence 4 (genes listed for only part of it):
Step 1: Oxaloacetate + Acetyl-CoA <=> Citrate. Reaction R00351.
Step 2: Citrate => Isocitrate. Citrate <=> cis-Aconitate + H2O (R01325, EC 4.2.1.3). Catalysed by aconitate hydratase: ACO1 (138432703), ACO2 (138437948). Then: Isocitrate <=> cis-Aconitate + H2O (R01900, EC 4.2.1.3). Catalysed by aconitate hydratase: ACO1, ACO2. Alternatively: Citrate <=> Isocitrate (R01324, EC 4.2.1.3). Catalysed by aconitate hydratase: ACO1, ACO2.
Step 3: Isocitrate => 2-Oxoglutarate. Isocitrate + NADP+ <=> Oxalosuccinate + NADPH + H+ (R01899, EC 1.1.1.42). Catalysed by isocitrate dehydrogenase: IDH2 (138423903), IDH1 (138434163). Then: Oxalosuccinate <=> 2-Oxoglutarate + CO2 (R00268, EC 1.1.1.42). Catalysed by isocitrate dehydrogenase: IDH2, IDH1. Alternatively: Isocitrate + NADP+ <=> 2-Oxoglutarate + CO2 + NADPH + H+ (R00267, EC 1.1.1.42). Catalysed by isocitrate dehydrogenase: IDH2, IDH1. Alternatively: Isocitrate + NAD+ <=> 2-Oxoglutarate + CO2 + NADH + H+ (R00709, EC 1.1.1.41). Catalysed by isocitrate dehydrogenase (NAD+): IDH3B (138417586), IDH3A (138423597), IDH3G (138930370).

Reaction sequence 5 (genes listed for only part of it):
Step 1: alpha-D-Glucose => alpha-D-Glucose 6-phosphate. ATP + alpha-D-Glucose <=> ADP + alpha-D-Glucose 6-phosphate (R01786, EC 2.7.1.1, 2.7.1.2). Catalysed by hexokinase: HKDC1 (138430098), HK1 (138430099), HK2 (138435645), HK3 (138441170); glucokinase: GCK (138439417).
Step 2: alpha-D-Glucose 6-phosphate <=> D-Fructose 6-phosphate. Reaction R13199.
Step 3: D-Fructose 6-phosphate => D-Fructose 1,6-bisphosphate. ATP + D-Fructose 6-phosphate <=> ADP + D-Fructose 1,6-bisphosphate (R00756, EC 2.7.1.11). Catalysed by 6-phosphofructokinase 1: PFKP (138417002), PFKM (138435824), PFKL (138436463).
Step 4: D-Fructose 1,6-bisphosphate <=> Glycerone phosphate + D-Glyceraldehyde 3-phosphate (R01068, EC 4.1.2.13). Catalysed by fructose-bisphosphate aldolase, class I: ALDOC (138414886), ALDOA (138428949), ALDOB (138433262).
Step 5: Glycerone phosphate <=> D-Glyceraldehyde 3-phosphate. Reaction R01015 (TPI1), as in step 1 of reaction sequence 1.
Step 6: D-Glyceraldehyde 3-phosphate <=> 3-Phospho-D-glyceroyl phosphate. Reaction R01061 (GAPDH), as in step 2 of reaction sequence 1.
Step 7: 3-Phospho-D-glyceroyl phosphate <=> 3-Phospho-D-glycerate. Reaction R01512 (PGK2, PGK1), as in step 3 of reaction sequence 1.
Step 8: 3-Phospho-D-glycerate <=> 2-Phospho-D-glycerate. Reaction R01518 (138417764, PGAM2, PGAM1), as in step 4 of reaction sequence 1.
Step 9: 2-Phospho-D-glycerate <=> Phosphoenolpyruvate. Reaction R00658 (ENO4), as in step 5 of reaction sequence 1.
Step 10: Phosphoenolpyruvate => Pyruvate. Reaction R00200 (PKM, PKLR), as in step 6 of reaction sequence 1.

Reaction sequence 6 (genes listed for only part of it):
Step 1: D-Ribulose 1,5-bisphosphate => 2-Phosphoglycolate + 3-Phospho-D-glycerate. Reaction R03140.
Step 2: 2-Phosphoglycolate => Glycolate. 2-Phosphoglycolate + H2O <=> Glycolate + Orthophosphate (R01334, EC 3.1.3.18). Catalysed by phosphoglycolate phosphatase: PGP (138428833).
Step 3: Glycolate + Oxygen <=> Glyoxylate + Hydrogen peroxide (R00475, EC 1.1.3.15). Catalysed by (S)-2-hydroxy-acid oxidase: HAO1 (138417556), HAO2 (138446846).
Step 4: Hydrogen peroxide => Oxygen. 2 Hydrogen peroxide <=> Oxygen + 2 H2O (R00009, EC 1.11.1.6). Catalysed by catalase: CAT (138420972).
Step 5: From the product of step 3: Glyoxylate + L-Glutamate => 2-Oxoglutarate + Glycine. Glycine + 2-Oxoglutarate <=> Glyoxylate + L-Glutamate (R00372, EC 2.6.1.44). Catalysed by alanine-glyoxylate transaminase / (R)-3-amino-2-methylpropionate-pyruvate transaminase: AGXT2 (138421624); alanine-glyoxylate transaminase / serine-glyoxylate transaminase / serine-pyruvate transaminase: AGXT (138445791).
  Alternative to step 5: Glyoxylate => Glycine. L-Alanine + Glyoxylate <=> Pyruvate + Glycine (R00369, EC 2.6.1.44). Catalysed by alanine-glyoxylate transaminase / (R)-3-amino-2-methylpropionate-pyruvate transaminase: AGXT2; alanine-glyoxylate transaminase / serine-glyoxylate transaminase / serine-pyruvate transaminase: AGXT.
Step 6: Glycine => L-Serine. Reaction R00945.
Step 7: L-Serine + Glyoxylate <=> Hydroxypyruvate + Glycine (R00588, EC 2.6.1.45). Catalysed by alanine-glyoxylate transaminase / serine-glyoxylate transaminase / serine-pyruvate transaminase: AGXT.
Step 8: Hydroxypyruvate => D-Glycerate. Reaction R01388 or R01392.
Step 9: D-Glycerate => 3-Phospho-D-glycerate. Reaction R01514.
Step 10: From the product of step 7: Glycine => Ammonia. Glycine + Tetrahydrofolate + NAD+ <=> 5,10-Methylenetetrahydrofolate + Ammonia + CO2 + NADH + H+ (R01221, EC 1.4.1.27). Catalysed by dihydrolipoyl dehydrogenase: DLD; glycine cleavage system T protein (aminomethyltransferase): AMT (138424868); glycine cleavage system H protein: 138444397.

Reaction sequence 7 (genes listed for only part of it):
Step 1: Propanoyl-CoA => Propenoyl-CoA. Electron-transferring flavoprotein + Propanoyl-CoA <=> Reduced electron-transferring flavoprotein + Propenoyl-CoA (R04432, EC 1.3.8.1). Catalysed by butyryl-CoA dehydrogenase: ACADS (138422758). Alternatively: Propanoyl-CoA + Oxygen <=> Propenoyl-CoA + Hydrogen peroxide (R12356, EC 1.3.3.6). Catalysed by acyl-CoA oxidase: ACOX1 (138414523), ACOX3 (138442210).
Step 2: Propenoyl-CoA => 3-Hydroxypropionyl-CoA. 3-Hydroxypropionyl-CoA <=> Propenoyl-CoA + H2O (R03045, EC 4.2.1.17). Catalysed by enoyl-CoA hydratase: ECHS1 (138427633).
Step 3: 3-Hydroxypropionyl-CoA => 3-Hydroxypropanoate. 3-Hydroxypropanoate + CoA <=> 3-Hydroxypropionyl-CoA + H2O (R03158, EC 3.1.2.4). Catalysed by 3-hydroxyisobutyryl-CoA hydrolase: HIBCH (138433769).
Step 4: 3-Hydroxypropanoate => 3-Oxopropanoate. Reaction R01608.
Step 5: 3-Oxopropanoate => Acetyl-CoA. 3-Oxopropanoate + CoA + NAD+ <=> Acetyl-CoA + CO2 + NADH + H+ (R00705, EC 1.2.1.18, 1.2.1.27). Catalysed by malonate-semialdehyde dehydrogenase (acetylating) / methylmalonate-semialdehyde dehydrogenase: ALDH6A1 (138443893). Alternatively: 3-Oxopropanoate + CoA + NADP+ <=> Acetyl-CoA + CO2 + NADPH + H+ (R00706, EC 1.2.1.18). Catalysed by malonate-semialdehyde dehydrogenase (acetylating) / methylmalonate-semialdehyde dehydrogenase: ALDH6A1.

Reaction sequence 8 (genes listed for only part of it):
Step 1: Glycine + Lipoylprotein => [Protein]-S8-aminomethyldihydrolipoyllysine + CO2. Reaction R03425.
Step 2: [Protein]-S8-aminomethyldihydrolipoyllysine + Tetrahydrofolate <=> Dihydrolipoylprotein + 5,10-Methylenetetrahydrofolate + Ammonia (R04125, EC 2.1.2.10). Catalysed by glycine cleavage system T protein (aminomethyltransferase): AMT.
Step 3: Dihydrolipoylprotein => Lipoylprotein. Dihydrolipoylprotein + NAD+ <=> Lipoylprotein + NADH + H+ (R03815, EC 1.8.1.4). Catalysed by dihydrolipoyl dehydrogenase: DLD.
Step 4: From the substrate of step 2: Glycine + Tetrahydrofolate => Ammonia + 5,10-Methylenetetrahydrofolate. Reaction R01221 (DLD, AMT, 138444397), as in step 10 of reaction sequence 6.

Reaction sequence 9 (genes listed for only part of it):
Step 1: 3-Phospho-D-glycerate => 3-Phosphonooxypyruvate. Reaction R01513.
Step 2: 3-Phosphonooxypyruvate => O-Phospho-L-serine. O-Phospho-L-serine + 2-Oxoglutarate <=> 3-Phosphonooxypyruvate + L-Glutamate (R04173, EC 2.6.1.52). Catalysed by phosphoserine aminotransferase: 138432640.
Step 3: O-Phospho-L-serine => L-Serine. O-Phospho-L-serine + H2O <=> L-Serine + Orthophosphate (R00582, EC 3.1.3.3). Catalysed by phosphoserine phosphatase: PSPH (138429427).

Reaction sequence 10 (genes listed for only part of it):
Step 1: Propanoyl-CoA => (S)-Methylmalonyl-CoA. ATP + Propanoyl-CoA + HCO3- <=> ADP + Orthophosphate + (S)-Methylmalonyl-CoA (R01859, EC 6.4.1.3). Catalysed by propionyl-CoA carboxylase alpha subunit: PCCA (138446694); propionyl-CoA carboxylase beta subunit: PCCB (138426487).
Step 2: (S)-Methylmalonyl-CoA => (R)-Methylmalonyl-CoA. Reaction R02765.
Step 3: (R)-Methylmalonyl-CoA <=> Succinyl-CoA (R00833, EC 5.4.99.2). Catalysed by methylmalonyl-CoA mutase: MMUT (138425357).

Further reactions:
  Crotonoyl-CoA <=> (S)-3-Hydroxybutanoyl-CoA. (S)-3-Hydroxybutanoyl-CoA <=> Crotonoyl-CoA + H2O (R03026, EC 4.2.1.17). Catalysed by enoyl-CoA hydratase: ECHS1.
  D-Erythrose 4-phosphate + Glycerone phosphate => Sedoheptulose 1,7-bisphosphate. Sedoheptulose 1,7-bisphosphate <=> Glycerone phosphate + D-Erythrose 4-phosphate (R01829, EC 4.1.2.13). Catalysed by fructose-bisphosphate aldolase, class I: ALDOC, ALDOA, ALDOB.
  D-Ribose 5-phosphate <=> D-Ribulose 5-phosphate (R01056, EC 5.3.1.6). Catalysed by ribose 5-phosphate isomerase A: RPIA (138436895).
  Pyruvate => Oxaloacetate. ATP + Pyruvate + HCO3- <=> ADP + Orthophosphate + Oxaloacetate (R00344, EC 6.4.1.1). Catalysed by pyruvate carboxylase: PC (138427095).
  D-Glycerate => 2-Phospho-D-glycerate. D-Glycerate + ATP <=> 2-Phospho-D-glycerate + ADP (R08572, EC 2.7.1.165). Catalysed by glycerate 2-kinase: GLYCTK (138424850).
  Oxaloacetate <=> L-Aspartate. L-Aspartate + 2-Oxoglutarate <=> Oxaloacetate + L-Glutamate (R00355, EC 2.6.1.1). Catalysed by aspartate aminotransferase, mitochondrial: GOT2 (138419826).
  Acetate => Acetyl-CoA. ATP + Acetate + CoA <=> AMP + Diphosphate + Acetyl-CoA (R00235, EC 6.2.1.1). Catalysed by acetyl-CoA synthetase: ACSS1 (138416976), ACSS2 (138417157).
  Glycerone => Glycerone phosphate. ATP + Glycerone <=> ADP + Glycerone phosphate (R01011, EC 2.7.1.29). Catalysed by triose/dihydroxyacetone kinase / FAD-AMP lyase (cyclizing): TKFC (138426555).
  D-Ribose 5-phosphate <=> 5-Phospho-alpha-D-ribose 1-diphosphate. ATP + D-Ribose 5-phosphate <=> AMP + 5-Phospho-alpha-D-ribose 1-diphosphate (R01049, EC 2.7.6.1). Catalysed by ribose-phosphate pyrophosphokinase: 138416147, PRPS1L1 (138439233), PRPS2 (138930141), PRPS1 (138931214).
  2-Oxoglutarate <=> L-Glutamate. L-Glutamate + NADP+ + H2O <=> 2-Oxoglutarate + Ammonia + NADPH + H+ (R00248, EC 1.4.1.3). Catalysed by glutamate dehydrogenase (NAD(P)+): GLUD1 (138430272).
  Pyruvate => Acetyl-CoA. Pyruvate + CoA + NAD+ <=> Acetyl-CoA + CO2 + NADH + H+ (R00209, EC 1.2.1.104). Catalysed by pyruvate dehydrogenase E1 component subunit beta: PDHB (138424155); dihydrolipoyl dehydrogenase: DLD; pyruvate dehydrogenase E2 component (dihydrolipoyllysine-residue acetyltransferase): DLAT (138421136).
  Butanoyl-CoA => Crotonoyl-CoA. Butanoyl-CoA + FAD <=> FADH2 + Crotonoyl-CoA (R01175, EC 1.3.3.6, 1.3.8.1). Catalysed by acyl-CoA oxidase: ACOX1, ACOX3; butyryl-CoA dehydrogenase: ACADS.
  2-Oxoglutarate => Succinyl-CoA. 2-Oxoglutarate + CoA + NAD+ <=> Succinyl-CoA + CO2 + NADH + H+ (R08549, EC 1.2.1.105). Catalysed by 2-oxoglutarate dehydrogenase E1 component: OGDHL, OGDH; dihydrolipoyl dehydrogenase: DLD; 2-oxoglutarate dehydrogenase E2 component (dihydrolipoamide succinyltransferase): DLST.
  D-Gluconic acid => 6-Phospho-D-gluconate. ATP + D-Gluconic acid <=> ADP + 6-Phospho-D-gluconate (R01737, EC 2.7.1.12). Catalysed by gluconokinase: IDNK (138433348).
  Formaldehyde => Formate. S-(Hydroxymethyl)glutathione + NAD+ <=> S-Formylglutathione + NADH + H+ (R06983, EC 1.1.1.284). Catalysed by S-(hydroxymethyl)glutathione dehydrogenase / alcohol dehydrogenase: 138442399.
  D-Glucono-1,5-lactone => D-Gluconic acid. D-Glucono-1,5-lactone + H2O <=> D-Gluconic acid (R01519, EC 3.1.1.17). Catalysed by gluconolactonase: RGN (138930284).

Name of this pathway: Carbon metabolism - Ovis canadensis (bighorn sheep)
KEGG pathway ocan01200
Class: Pathway map

Carbon metabolism is the most basic aspect of life. This map presents an overall view of central carbon metabolism, where the number of carbons is shown for each compound denoted by a circle, excluding a cofactor (CoA, CoM, THF, or THMPT) that is replaced by an asterisk. The map contains carbon utilization pathways of glycolysis (map00010), pentose phosphate pathway (map00030), and citrate cycle (map00020), and six known carbon fixation pathways (map00710 and map00720) as well as some pathways of methane metabolism (map00680). The six carbon fixation pathways are: (1) reductive pentose phosphate cycle (Calvin cycle) in plants and cyanobacteria that perform oxygenic photosynthesis, (2) reductive citrate cycle in photosynthetic green sulfur bacteria and some chemolithoautotrophs, (3) 3-hydroxypropionate bi-cycle in photosynthetic green nonsulfur bacteria, two variants of 4-hydroxybutyrate pathways in Crenarchaeota called (4) hydroxypropionate-hydroxybutyrate cycle and (5) dicarboxylate-hydroxybutyrate cycle, and (6) reductive acetyl-CoA pathway in methanogenic bacteria.

Modules complete in this genome:
  Citrate cycle, first carbon oxidation, oxaloacetate => 2-oxoglutarate (M00010)
  Citrate cycle, second carbon oxidation, 2-oxoglutarate => oxaloacetate (M00011)
  Glycolysis, core module involving three-carbon compounds (M00002)
  PRPP biosynthesis, ribose-5P => PRPP (M00005)
  Pentose phosphate pathway, oxidative phase, glucose-6P => ribulose-5P (M00006)
  Pentose phosphate pathway, non-oxidative phase, fructose-6P => ribose-5P (M00007)
